Nucleotide Salvage Pathway in an organism or community that the file does not name
Subsystem of iJL197 (jclachance/iJL208), a genome-scale metabolic model of an organism or community that the file does not name. It holds 62 reactions and 31 genes.

1. Adenosine deaminase, EC 3.5.4.4
   Adenosine + H2O + H+ <-> Inosine + Ammonium  (cytosol)
   Genes: Mfl215

2. purine-nucleoside phosphorylase (Inosine), EC 2.4.2.1, 2.4.2.15
   Inosine + Phosphate <-> Hypoxanthine + alpha-D-Ribose 1-phosphate  (cytosol)
   Genes: deoD

3. hypoxanthine phosphoribosyltransferase (Hypoxanthine), EC 2.4.2.8
   Hypoxanthine + 5-Phospho-alpha-D-ribose 1-diphosphate -> IMP + Diphosphate  (cytosol)
   Genes: hpt

4. adenylosuccinate synthase, EC 6.3.4.4
   L-Aspartate + GTP + IMP -> N6-(1,2-Dicarboxyethyl)-AMP + GDP + 2 H+ + Phosphate  (cytosol)
   Genes: Mfl074

5. Adenylsuccinate lyase, EC 4.3.2.2
   N6-(1,2-Dicarboxyethyl)-AMP <-> AMP + Fumarate  (cytosol)
   Genes: Mfl075

6. IMP dehydrogenase, EC 1.1.1.205
   H2O + IMP + Nicotinamide adenine dinucleotide -> H+ + Nicotinamide adenine dinucleotide - reduced + Xanthosine 5'-phosphate  (cytosol)
   Genes: Mfl343

7. GMP synthase, EC 6.3.5.2
   ATP + L-Glutamine + H2O + Xanthosine 5'-phosphate -> AMP + L-Glutamate + GMP + 2 H+ + Diphosphate  (cytosol)
   Genes: Mfl342

8. guanylate kinase (GMP:ATP), EC 2.7.4.8
   ATP + GMP <-> ADP + GDP  (cytosol)
   Genes: gmk

9. guanylate kinase (GMP:dATP), EC 2.7.4.8
   dATP + GMP <-> dADP + GDP  (cytosol)
   Genes: gmk

10. deoxyadenylate kinase, EC 2.7.4.11, 2.7.4.13, 2.7.4.3
   ATP + dAMP <-> ADP + dADP  (cytosol)
   Genes: adk

11. Pyruvate kinase(6) (dADP:dATP)
   dADP + H+ + Phosphoenolpyruvate -> dATP + Pyruvate  (cytosol)
   Genes: Mfl175

12. purine-nucleoside phosphorylase (Adenosine), EC 2.4.2.1
   Adenosine + Phosphate <-> Adenine + alpha-D-Ribose 1-phosphate  (cytosol)
   Genes: deoD

13. adenine phosphoribosyltransferase, EC 2.4.2.7, 2.4.2.8
   Adenine + 5-Phospho-alpha-D-ribose 1-diphosphate -> AMP + Diphosphate  (cytosol)
   Genes: apt

14. purine-nucleoside phosphorylase (Deoxyadenosine), EC 2.4.2.1
   Deoxyadenosine + Phosphate <-> 2-Deoxy-D-ribose 1-phosphate + Adenine  (cytosol)
   Genes: deoD

15. purine-nucleoside phosphorylase (Deoxyguanosine), EC 2.4.2.1, 2.4.2.4
   Deoxyguanosine + Phosphate <-> 2-Deoxy-D-ribose 1-phosphate + Guanine  (cytosol)
   Genes: deoD

16. guanine deaminase, EC 3.5.4.3
   Guanine + H2O + H+ -> Ammonium + Xanthine  (cytosol)
   Genes: Mfl215

17. Guanine phosphoribosyltransferase, EC 2.4.2.22, 2.4.2.7, 2.4.2.8
   Guanine + 5-Phospho-alpha-D-ribose 1-diphosphate -> GMP + Diphosphate  (cytosol)
   Genes: hpt

18. purine-nucleoside phosphorylase (Guanosine), EC 2.4.2.1, 2.4.2.15
   Guanosine + Phosphate <-> Guanine + alpha-D-Ribose 1-phosphate  (cytosol)
   Genes: deoD

19. pyrimidine-nucleoside phosphorylase (uracil), EC 2.4.2.2, 2.4.2.3
   Phosphate + Uridine <-> alpha-D-Ribose 1-phosphate + Uracil  (cytosol)
   Genes: deoA

20. uracil phosphoribosyltransferase, EC 2.4.2.9
   5-Phospho-alpha-D-ribose 1-diphosphate + Uracil -> Diphosphate + UMP  (cytosol)
   Genes: upp

21. UMP kinase, EC 2.7.4.14, 2.7.4.22, 2.7.4.4
   ATP + UMP <-> ADP + UDP  (cytosol)
   Genes: adk or pyrH or gmk

22. adenylate kinase, EC 2.7.4.3
   AMP + ATP <-> 2 ADP  (cytosol)
   Genes: adk

23. Ap4A hydrolase, asymmetrically, EC 3.6.1.17, 3.6.1.61
   P1,P4-Bis(5'-adenosyl) tetraphosphate + H2O -> AMP + ATP + 2 H+  (cytosol)
   Genes: Mfl278 Closed in the default model.

24. 3',5'-bisphosphate nucleotidase, EC 3.1.3.7, 3.1.3.97
   H2O + Adenosine 3',5'-bisphosphate -> AMP + Phosphate  (cytosol)
   Genes: Mfl278

25. cytidine deaminase, EC 3.5.4.5
   Cytidine + H2O + H+ <-> Ammonium + Uridine  (cytosol)
   Genes: cdd and Mfl466 and folA

26. uridine kinase (ATP:Uridine), EC 2.7.1.213, 2.7.1.48
   ATP + Uridine -> ADP + H+ + UMP  (cytosol)
   Genes: udk

27. uridine kinase (GTP:Uridine), EC 2.7.1.48
   GTP + Uridine -> GDP + H+ + UMP  (cytosol)
   Genes: udk

28. uridine kinase (ITP:Uridine), EC 2.7.1.48
   ITP + Uridine -> H+ + IDP + UMP  (cytosol)
   Genes: udk

29. Pyruvate kinase(5) (IDP:ITP), EC 2.7.1.40
   H+ + IDP + Phosphoenolpyruvate -> ITP + Pyruvate  (cytosol)
   Genes: Mfl175

30. Nucleoside triphosphate pyrophosphorylase (itp), EC 3.6.1.-, 3.6.1.8, 3.6.1.9
   H2O + ITP -> H+ + IMP + Diphosphate  (cytosol)
   Genes: Mfl375

31. cytidine kinase (ATP), EC 2.7.1.213, 2.7.1.48
   ATP + Cytidine -> ADP + CMP + H+  (cytosol)
   Genes: udk

32. cytidine kinase (GTP), EC 2.7.1.213, 2.7.1.48
   Cytidine + GTP -> CMP + GDP + H+  (cytosol)
   Genes: udk

33. cytidylate kinase (CMP), EC 2.7.4.14, 2.7.4.25
   ATP + CMP <-> ADP + CDP  (cytosol)
   Genes: cmk

34. Pyruvate kinase(4) (CDP:CTP), EC 2.7.1.40
   CDP + H+ + Phosphoenolpyruvate -> CTP + Pyruvate  (cytosol)
   Genes: Mfl175

35. ribonucleoside-diphosphate reductase (CDP), EC 1.17.4.1
   CDP + Reduced thioredoxin -> dCDP + H2O + Oxidized thioredoxin  (cytosol)
   Genes: Mfl528 and nrdI and nrdF

36. Pyruvate kinase(8) (dCDP:dCTP)
   dCDP + H+ + Phosphoenolpyruvate -> dCTP + Pyruvate  (cytosol)
   Genes: Mfl175

37. cytidylate kinase (dCMP), EC 2.7.4.13, 2.7.4.14, 2.7.4.25
   ATP + dCMP -> ADP + dCDP  (cytosol)
   Genes: cmk Closed in the default model.

38. deoxyadenosine kinase, EC 2.7.1.145, 2.7.1.74, 2.7.1.76
   ATP + Deoxyadenosine -> ADP + dAMP + H+  (cytosol)
   Genes: Mfl547

39. deoxycytidine deaminase, EC 3.5.4.5
   Deoxycytidine + H2O + H+ -> Deoxyuridine + Ammonium  (cytosol)
   Genes: (cdd and Mfl466 and folA) or (cdd and Mfl466 and folA) Closed in the default model.

40. deoxyuridine kinase (ATP:Deoxyuridine), EC 2.7.1.145, 2.7.1.21
   ATP + Deoxyuridine -> ADP + dUMP + H+  (cytosol)
   Genes: tdk

41. thymidylate synthase, EC 2.1.1.45
   dUMP + 5,10-Methylenetetrahydrofolate -> 7,8-Dihydrofolate + dTMP  (cytosol)
   Genes: thyA

42. dTMP kinase, EC 2.7.4.12, 2.7.4.13, 2.7.4.9
   ATP + dTMP <-> ADP + dTDP  (cytosol)
   Genes: tmk

43. Pyruvate kinase(7) (dTDP:dTTP)
   dTDP + H+ + Phosphoenolpyruvate -> dTTP + Pyruvate  (cytosol)
   Genes: Mfl175

44. uridylate kinase (dUMP), EC 2.7.4.13, 2.7.4.4, 2.7.4.9
   ATP + dUMP <-> ADP + dUDP  (cytosol)
   Genes: gmk

45. Pyruvate kinase(10) (dGDP:dGTP)
   dUDP + H+ + Phosphoenolpyruvate -> dUTP + Pyruvate  (cytosol)
   Genes: Mfl175

46. dUTP diphosphatase, EC 3.6.1.-, 3.6.1.23, 3.6.1.9
   dUTP + H2O -> dUMP + H+ + Diphosphate  (cytosol)
   Genes: Mfl257

47. deoxyguanosine kinase, EC 2.7.1.113, 2.7.1.145, 2.7.1.74
   ATP + Deoxyguanosine -> ADP + dGMP + H+  (cytosol)
   Genes: Mfl547

48. deoxyguanylate kinase (dGMP:ATP), EC 2.7.4.12, 2.7.4.13, 2.7.4.8
   ATP + dGMP <-> ADP + dGDP  (cytosol)
   Genes: gmk

49. Pyruvate kinase(9) (dGDP:dGTP)
   dGDP + H+ + Phosphoenolpyruvate -> dGTP + Pyruvate  (cytosol)
   Genes: Mfl175

50. Gp4G hydrolase, assymetrically
   P1,P4-Bis(5'-guanosyl) tetraphosphate + H2O -> GMP + GTP + 2 H+  (cytosol)
   Genes: Mfl278 Closed in the default model.

51. Nucleoside triphosphate pyrophosphorylase (xtp), EC 3.6.1.-, 3.6.1.66
   H2O + XTP -> H+ + Diphosphate + Xanthosine 5'-phosphate  (cytosol)
   Genes: Mfl375 Closed in the default model.

52. phosphoribosylpyrophosphate synthetase, EC 2.7.6.1
   ATP + alpha-D-Ribose 5-phosphate <-> AMP + H+ + 5-Phospho-alpha-D-ribose 1-diphosphate  (cytosol)
   Genes: Mfl076

53. purine-nucleoside phosphorylase (Deoxyinosine), EC 2.4.2.1, 2.4.2.4
   Deoxyinosine + Phosphate -> 2-Deoxy-D-ribose 1-phosphate + Hypoxanthine  (cytosol)
   Genes: deoD Closed in the default model.

54. purine-nucleoside phosphorylase (Xanthosine), EC 2.4.2.-, 2.4.2.1
   Phosphate + Xanthosine -> alpha-D-Ribose 1-phosphate + Xanthine  (cytosol)
   Genes: deoD Closed in the default model.

55. pyruvate kinase, EC 2.7.1.40
   ADP + H+ + Phosphoenolpyruvate -> ATP + Pyruvate  (cytosol)
   Genes: Mfl175

56. Pyruvate kinase(2) (UDP:UTP), EC 2.7.1.40
   H+ + Phosphoenolpyruvate + UDP -> Pyruvate + UTP  (cytosol)
   Genes: Mfl175

57. CTP synthase (glutamine), EC 6.3.4.2
   ATP + L-Glutamine + H2O + UTP -> ADP + CTP + L-Glutamate + 2 H+ + Phosphate  (cytosol)
   Genes: pyrG

58. Pyruvate kinase(3) (UDP:UTP), EC 2.7.1.40
   GDP + H+ + Phosphoenolpyruvate -> GTP + Pyruvate  (cytosol)
   Genes: Mfl175

59. ribonucleoside-diphosphate reductase (ADP), EC 1.17.4.1
   ADP + Reduced thioredoxin -> dADP + H2O + Oxidized thioredoxin  (cytosol)
   Genes: Mfl528 and nrdI and nrdF

60. ribonucleoside-diphosphate reductase (GDP), EC 1.17.4.1
   GDP + Reduced thioredoxin -> dGDP + H2O + Oxidized thioredoxin  (cytosol)
   Genes: Mfl528 and nrdI and nrdF

61. ribonucleoside-diphosphate reductase (UDP), EC 1.17.4.1
   Reduced thioredoxin + UDP -> dUDP + H2O + Oxidized thioredoxin  (cytosol)
   Genes: Mfl528 and nrdI and nrdF

62. thymidine kinase (ATP:thymidine), EC 2.7.1.145, 2.7.1.21
   ATP + Thymidine -> ADP + dTMP + H+  (cytosol)
   Genes: tdk